Propanoate metabolism in Streptococcus pneumoniae TCH8431/19A
Subsystem of 525381.4 (emmamglass/PATHGENN), a genome-scale metabolic model of Streptococcus pneumoniae TCH8431/19A. It holds 4 reactions and 7 genes.
The model file names no subsystems; reactions are grouped by the subsystem or pathway that their identifiers have in BiGG, VMH, KEGG or MetaCyc, so a group may be only a fragment of its pathway.
Identifiers like achr:C2U31_11105 are KEGG genes, often of other species, which seem to stand in for this genome's matching genes.

1. ATP:propanoate phosphotransferase (rxn28091_c), EC 2.7.2.1, 2.7.2.15
   Propionate + ATP <=> ADP + Propionyl phosphate  (cytosol)
   Genes: achr:C2U31_11105 or spx:SPG_1958

2. PTAALT-RXN (rxn28107_c), EC 2.3.1.-, 2.3.1.222, 2.3.1.8
   Phosphate + Propionyl-CoA <=> Propionyl phosphate + CoA  (cytosol)
   Genes: fop:FNB79_15840 or spn:SP_1100

3. 2-Hydroxybutyrate:NAD+ oxidoreductase (rxn00741_c), EC 1.1.1.27
   2-Hydroxybutyrate + NAD <=> NADH + H+ + 2-Oxobutyrate  (cytosol)
   Genes: spn:SP_1220

4. 2-Oxobutanoate formate lyase (rxn35425_c), EC 2.3.1.-, 2.3.1.54
   2-Oxobutyrate + CoA <=> Propionyl-CoA + Formate  (cytosol)
   Genes: snt:SPT_0498 or spd:SPD_0235

Genes: snt:SPT_0498, spd:SPD_0235, fop:FNB79_15840, spn:SP_1100, achr:C2U31_11105, spx:SPG_1958, spn:SP_1220